Aromatic Compounds Degradation, Toluene Pathway in an organism or community that the file does not name
Subsystem of 6D02 (sirno/niche_expansion_data), a genome-scale metabolic model of an organism or community that the file does not name. It holds 11 reactions and 1 gene.
The model file names no subsystems; reactions are grouped by the subsystem or pathway that their identifiers have in BiGG, VMH, KEGG or MetaCyc, so a group may be only a fragment of its pathway.

1. Catechol 2 3 dioxygenase, EC 1.13.11.2
   O2 + Catechol → 2-Hydroxymuconate semialdehyde  (cytosol)

2. 2 hydroxymuconic semi aldehyde, EC 3.7.1.9
   H2O + 2-Hydroxymuconate semialdehyde → Formate + 2 H+ + 2-Oxopent-4-enoate  (cytosol)
   Genes: SEED_fig_226_8_peg_2611

3. Toluene monooxygenase  pWW0, EC 1.14.13.-
   H+ + NADH + O2 + P-methyltoluene → H2O + NAD+ + 4-methylbenzyl alcohol  (cytosol)

4. Benzyl alcohol dehydrogenase, EC 1.1.1.90
   NAD+ + 4-methylbenzyl alcohol → H+ + NADH + P-methylbenzaldehyde  (cytosol)

5. Benzaldehyde dehydrogenase, EC 1.2.1.28, 1.2.1.3, 1.2.1.7
   H2O + NAD+ + P-methylbenzaldehyde → 2 H+ + NADH + P-toluate  (cytosol)

6. Benzoate 1 2 dioxygenase, EC 1.14.12.-
   H+ + NADH + O2 + P-toluate → NAD+ + Cis-1,2-Dihydroxy-4-methylcyclohexa-3,5-diene-1-carboxylate  (cytosol)

7. 1 2 dihydrodihydroxybenzoate dehydrogenase, EC 1.3.1.67
   NAD+ + Cis-1,2-Dihydroxy-4-methylcyclohexa-3,5-diene-1-carboxylate → CO2 + NADH + 4-Methylcatechol  (cytosol)

8. Catechol 2 3 dioxygenase, EC 1.13.11.2
   O2 + 4-Methylcatechol → H+ + 2-Hydroxy-5-methyl-cis,cis-muconic semialdehyde  (cytosol)

9. 2 hydroxymuconic semi aldehyde  p xylene, EC 3.7.1.9
   H2O + 2-Hydroxy-5-methyl-cis,cis-muconic semialdehyde → Formate + H+ + 2-Hydroxy-cis-hex-2,4-dienoate  (cytosol)
   Genes: SEED_fig_226_8_peg_2611

10. 2 oxopent 4 enoate hydratase p xylene, EC 4.2.1.132
   H2O + 2-Hydroxy-cis-hex-2,4-dienoate → 4-Hydroxy-2-oxohexanoic acid  (cytosol)

11. 4-hydroxy-2-oxopentanoate aldolase(p-xylene), EC 4.1.3.43
   4-Hydroxy-2-oxohexanoic acid → Propanal + Pyruvate  (cytosol)